ubiquinol-8 biosynthesis (eukaryotic) in [Clostridium] viride
Subsystem of 47246.0 (lanl/friendlyNets), a genome-scale metabolic model of [Clostridium] viride. It holds 3 reactions.
The model file names no subsystems; reactions are grouped by the subsystem or pathway that their identifiers have in BiGG, VMH, KEGG or MetaCyc, so a group may be only a fragment of its pathway.

1. RXN-9277 (rxn25474_c0), EC 1.14.13.-
   NADPH + O2 + H+ + 3-Octaprenyl-4-hydroxybenzoate -> 3,4-dihydroxy-5-all-trans-octaprenylbenzoate + H2O + NADP  (cytosol)

2. 3-octaprenyl-4,5-dihydroxybenzoate methyltransferase (rxn22114_c0), EC 2.1.1.114
   S-Adenosyl-L-methionine + 3,4-dihydroxy-5-all-trans-octaprenylbenzoate -> S-Adenosyl-homocysteine + H+ + 3-(3,7,11,15,19,23-octamethyltetracosa-2,6,10,14,18,22-hexaenyl) -4-hydroxy-5-methoxy-benzoic acid  (cytosol)

3. RXN-9283 (rxn25479_c0), EC 4.1.1.-
   3-(3,7,11,15,19,23-octamethyltetracosa-2,6,10,14,18,22-hexaenyl) -4-hydroxy-5-methoxy-benzoic acid + H+ -> CO2 + 2-Octaprenyl-6-methoxyphenol  (cytosol)